mut-medium (babakml/FBA_perturbation): ATP-driven transport
Organism: an organism or community that the file does not name
3 reactions and 4 genes.
The model file names no subsystems; reactions are grouped by the subsystem or pathway that their identifiers have in BiGG, VMH, KEGG or MetaCyc, so a group may be only a fragment of its pathway.

- H2O [cytosol] + Nitrate [extracellular space] + ATP [cytosol] => Phosphate [cytosol] + H+ [cytosol] + ADP [cytosol] + Nitrate [cytosol]. nitrate transport via ABC system, encoded by EF1053 and EF1054.
- L-Tryptophan [extracellular space] + H2O [cytosol] + ATP [cytosol] => Phosphate [cytosol] + L-Tryptophan [cytosol] + ADP [cytosol] + H+ [cytosol]. L-tryptophan transport via ABC system, encoded by unknown gene.
- L-Arginine [extracellular space] + H2O [cytosol] + ATP [cytosol] => Phosphate [cytosol] + L-Arginine [cytosol] + ADP [cytosol] + H+ [cytosol]. L-arginie transport via ABC system (EC 3.6.3.21), encoded by EF0892 and EF0893.

Genes: EF1053, EF1054, EF0892, EF0893